Pyrimidine metabolism in Tropheryma whipplei TW08/27
Subsystem of 218496.4 (emmamglass/PATHGENN), a genome-scale metabolic model of Tropheryma whipplei TW08/27. It holds 32 reactions and 24 genes.
The model file names no subsystems; reactions are grouped by the subsystem or pathway that their identifiers have in BiGG, VMH, KEGG or MetaCyc, so a group may be only a fragment of its pathway.
Gene identifiers with a prefix, such as bih:BIP78_1623, appear to be sequence matches in KEGG and can belong to other species.

reaction | equation | compartment | EC | gene rule | PMID
rxn29952_c: 5'-Nucleotidase (Dcmp) | dCMP + H2O → Deoxycytidine + Phosphate | cytosol | 3.1.3.-, 3.1.3.5 | bih:BIP78_1623 | -
rxn32982_c: Cytidine-5'-Monophosphate Phosphohydrolase | CMP + H2O → Cytidine + Phosphate | cytosol | 3.1.3.5, 3.1.3.91 | bih:BIP78_1623 | -
rxn38244_c: ODCase | Orotidylic acid + H+ → CO2 + UMP | cytosol | 4.1.1.23 | tws:TW405 | -
rxn32095_c: Ump Kinase | UMP + ATP + H+ ⇌ UDP + ADP | cytosol | 2.7.4.14, 2.7.4.22, 2.7.4.4 | twh:TWT_447 or plap:EAO79_15140 | -
rxn31059_c: Rxnqt-4150 | H2O + UMP → Uridine + Phosphate | cytosol | 3.1.3.5 | bih:BIP78_1623 | -
rxn27766_c: Cytidylate Kinase | ATP + CMP + H+ ⇌ ADP + CDP | cytosol | 2.7.4.14, 2.7.4.25 | plap:EAO79_15140 | -
rxn30430_c: 2'-Deoxycytidine diphosphate:oxidized-thioredoxin 2'-oxidoreductase | CDP + trdrd ⇌ dCDP + H2O + trdox | cytosol | 1.17.4.1 | twh:TWT_682 or twh:TWT_683 | -
rxn28376_c: Cytidylate Kinase | ATP + H+ + dCMP ⇌ ADP + dCDP | cytosol | 2.7.4.14, 2.7.4.25 | plap:EAO79_15140 | -
rxn32308_c: Dcdp Phosphotransferase | ATP + dCDP ⇌ ADP + dCTP | cytosol | 2.7.4.6 | tws:TW290 | -
rxn32567_c: Dctp Deaminase | dCTP + H2O + H+ ⇌ dUTP + NH3 | cytosol | 3.5.4.13 | twh:TWT_787 | -
rxn32257_c: Dutp Pyrophosphatase | H2O + dUTP → PPi + 2 H+ + dUMP | cytosol | 3.6.1.19, 3.6.1.23 | twh:TWT_487 or tws:TW639 or cst:CLOST_0588 | -
rxn29956_c: 5'-Nucleotidase (Dump) | dUMP + H2O → Deoxyuridine + Phosphate | cytosol | 3.1.3.5 | bih:BIP78_1623 | -
rxn01799_c: deoxyuridine:orthophosphate 2-deoxy-D-ribosyltransferase | Phosphate + Deoxyuridine ⇌ Uracil + deoxyribose-1-phosphate | cytosol | 2.4.2.1, 2.4.2.23, 2.4.2.3 | twh:TWT_018 | -
rxn30447_c: ATP:dUMP phosphotransferase | ATP + H+ + dUMP ⇌ ADP + dUDP | cytosol | 2.7.4.4, 2.7.4.9 | twh:TWT_695 | -
rxn30431_c: 2'-Deoxyuridine 5'-diphosphate:oxidized-thioredoxin | trdrd + UDP ⇌ H2O + dUDP + trdox | cytosol | 1.17.4.1 | twh:TWT_682 or twh:TWT_683 | -
rxn33340_c: Dudp Phosphotransferase | ATP + dUDP ⇌ ADP + dUTP | cytosol | 2.7.4.6 | tws:TW290 | -
rxn32758_c: Thioredoxin Reductase (Nadph) | NADPH + H+ + trdox ⇌ NADP + trdrd | cytosol | 1.6.4.5, 1.8.1.9 | acit:HPK19_01920 | -
rxn04464_c: 5,10-Methylenetetrahydrofolate,Nadph:Dump C-Methyltransferase | FADH2 + 5-10-Methylenetetrahydrofolate + dUMP ⇌ FAD + Tetrahydrofolate + dTMP | cytosol | 2.1.1.148 | twh:TWT_616 | -
rxn29955_c: 5'-nucleotidase (dTMP) | dTMP + H2O → Thymidine + Phosphate | cytosol | 3.1.3.35, 3.1.3.5 | bih:BIP78_1623 | -
rxn33672_c: Thymidylate Kinase | ATP + H+ + dTMP ⇌ ADP + dTDP | cytosol | 2.7.4.12, 2.7.4.13, 2.7.4.9 | twh:TWT_695 | -
rxn32898_c: Dtdp Phosphotransferase | dTDP + ATP ⇌ ADP + TTP | cytosol | 2.7.4.6 | tws:TW290 | -
rxn32981_c: ATP:CDP phosphotransferase | ATP + CDP ⇌ ADP + CTP | cytosol | 2.7.4.6 | tws:TW290 | -
rxn00407_c: CTP aminohydrolase | H2O + CTP + H+ ⇌ UTP + NH3 | cytosol | 3.5.4.13 | twh:TWT_787 | -
rxn33550_c: ATP:UDP phosphotransferase | ATP + UDP ⇌ ADP + UTP | cytosol | 2.7.4.6 | tws:TW290 | -
rxn33242_c: CTP synthase | H2O + ATP + L-Glutamine + UTP → ADP + Phosphate + L-Glutamate + CTP + 2 H+ | cytosol | 6.3.4.2 | tws:TW110 or hhm:BN341_18130 | -
rxn32058_c: Utp:Ammonia Ligase (Adp-Forming) | ATP + NH3 + UTP → ADP + Phosphate + CTP + 2 H+ | cytosol | 6.3.4.2 | tws:TW110 or hhm:BN341_18130 | -
rxn38060_c: CARBPSYN-RXN | H2CO3 + H2O + 2 ATP + L-Glutamine → Carbamoylphosphate + 2 ADP + Phosphate + L-Glutamate + 2 H+ | cytosol | 6.3.5.5 | twh:TWT_366 or haxi:HAALTHF_04080n or tws:TW404 | -
rxn35448_c: ASPCARBTRANS-RXN | L-Aspartate + Carbamoylphosphate → Phosphate + H+ + N-Carbamoyl-L-aspartate | cytosol | 2.1.3.2 | tws:TW576 | -
rxn35449_c: Dihydroorotase | N-Carbamoyl-L-aspartate + H+ ⇌ S-Dihydroorotate + H2O | cytosol | 3.5.2.3 | tws:TW402 | -
rxn31423_c: (S)-dihydroorotate:quinone oxidoreductase | Chinone + S-Dihydroorotate ⇌ Orotate + Quinol | cytosol | 1.3.5.2 | twh:TWT_238 | -
rxn38243_c: OPRT | PPi + H+ + Orotidylic acid ⇌ PRPP + Orotate | cytosol | 2.4.2.10 | twh:TWT_743 | -
rxn00107_c: Atp:2'-Deoxy-5-Hydroxymethylcytidine-5'-Diphosphate Phosphotransferase | 2'-Deoxy-5-hydroxymethylcytidine-5'-diphosphate + ATP ⇌ 2'-Deoxy-5-hydroxymethylcytidine-5'-triphosphate + ADP | cytosol | 2.7.4.6 | tws:TW290 | -

Genes: twh:TWT_447, plap:EAO79_15140, twh:TWT_682, twh:TWT_683, bih:BIP78_1623, tws:TW405, tws:TW402, twh:TWT_787, twh:TWT_487, tws:TW639, cst:CLOST_0588, twh:TWT_366, haxi:HAALTHF_04080n, tws:TW404, tws:TW576, tws:TW290, twh:TWT_695, twh:TWT_238, tws:TW110, hhm:BN341_18130, twh:TWT_743, twh:TWT_616, acit:HPK19_01920, twh:TWT_018